Published model iSB619: Exchange and demand reactions
Organism: Staphylococcus aureus subsp. aureus N315
86 reactions.

Boundary reactions, extraorganism, leaves the system: meso-2,6-Diaminoheptanedioate; Citrate-Mg; N-Acetyl-D-glucosamine; N-Acetylneuraminate; Adenosine; 2-Oxoglutarate; D-Alanine; L-Alanine; L-Arginine; L-Aspartate; Biotin; Choline; CO2; Co2+; L-Carnitine; Cu2+; L-Cysteine; Cytidine; Ethanol; Formate; D-Fructose; Galactitol; D-Gluconate; L-Glutamate; Glycine; D-Glyceraldehyde; Glycine betaine; Glycerol 3-phosphate; Glycerol; Guanine; Hexadecanoate (n-C16:0); L-Histidine; L-Isoleucine; potassium; D-Lactate; L-Lactate; Lactose; L-Leucine; L-Lysine; L-Malate; Maltose; D-Mannose; L-Methionine; magnesium; Mn2+; D-Mannitol; Molybdate; Sodium; Nicotinamide; Ammonium; nickel; Nitrite; Nitrate; Ornithine; L-Phenylalanine; Protoheme; Putrescine; D-Ribose; Salicin; L-Serine; Spermidine; Sucrose; L-Threonine; Thymidine; Trehalose; L-Tryptophan; L-Tyrosine; Uracil; Urea; Uridine; L-Valine; Xanthine; Zinc.
Boundary reactions, extraorganism, both ways: Cytosine; Fe2+; D-Glucose; H2O; H+; Nicotinate; O2; Phosphate; L-Proline; Sulfate; Thiamin.
Boundary reactions, cytosol, leaves the system: S-Adenosyl-L-homocysteine; Glycolate.